One subsystem of AGORA2 Escherichia coli KTE58, a genome-scale metabolic model of Escherichia coli KTE58, version 2.01: 3 reactions and 1 gene.

1. 3-fluorocyclohexadiene-cis,cis-1,2-diol-1-carboxylate:NAD+oxidoreductase (decarboxylating)
   3-Fluorocyclohexadiene-cis,cis-1,2-diol-1-carboxylate + NAD+ → 3-Fluorocatechol + CO2 + NADH  (cytosol)
   Genes: WP_000347625.1

2. 4-fluorocyclohexadiene-cis,cis-1,2-diol-1-carboxylate:NAD+oxidoreductase (decarboxylating)
   4-Fluorocyclohexadiene-cis,cis-1,2-diol-1-carboxylate + NAD+ ⇌ 4-Fluorocatechol + CO2 + NADH  (cytosol)
   Genes: WP_000347625.1

3. 5-Fluorocyclohexadiene-cis,cis-1,2-diol-1-carboxylate:NAD+oxidoreductase (decarboxylating)
   5-Fluorocyclohexadiene-cis,cis-1,2-diol-1-carboxylate + NAD+ ⇌ 4-Fluorocatechol + CO2 + NADH  (cytosol)
   Genes: WP_000347625.1

Subsystem: Fluorobenzoate degradation